# De Novo Triacylglycerol Biosynthesis TG(22:0/22:5(7Z,10Z,13Z,16Z,19Z)/18:4(6Z,9Z,12Z,15Z)) (SMP0020045, PW020920)

Organism: Homo sapiens
Category: Metabolic

## Summary
A triglyceride (TG, triacylglycerol, TAG, or triacylglyceride) is an ester derived from glycerol and three fatty acids. Triglycerides are the main constituents of body fat in humans and other animals, as well as vegetable fat. They are also present in the blood to enable the bidirectional transference of adipose fat and blood glucose from the liver, and are a major component of human skin oils. (Wikipedia) De novo biosynthesis of triglycerides is also known as the phosphatidic acid pathway, and it is mainly associated with the liver and adipose tissue. All membrane-localized enzymes are coloured dark green in the image. First, dihydroxyacetone phosphate (or glycerone phosphate) from glycolysis is used by the cytosolic enzyme glycerol-3-phosphate dehydrogenase [NAD(+)] to synthesize sn-glycerol 3-phosphate. Second, the mitochondrial outer membrane enzyme glycerol-3-phosphate acyltransferase esterifies an acyl-group to the sn-1 position of sn-glycerol 3-phosphate to form 1-acyl-sn-glycerol 3-phosphate (lysophosphatidic acid or LPA). The next three steps are localized to the endoplasmic reticulum membrane. The enzyme 1-acyl-sn-glycerol-3-phosphate acyltransferase converts LPA into phosphatidic acid (1,2-diacyl-sn-glycerol 3-phosphate) by esterifying an acyl-group to the sn-2 position of the glycerol backbone. Next, magnesium-dependent phosphatidate phosphatase catalyzes the conversion of phosphatidic acid into diacylglycerol. Last, the enzyme diacylglycerol O-acyltransferase synthesizes triacylglycerol from diacylglycerol and a fatty acyl-CoA.

## Reactions
1. NADH + Dihydroxyacetone phosphate + Hydrogen Ion => NAD + Glycerol 3-phosphate; catalyst: Glycerol-3-phosphate dehydrogenase [NAD(+)], cytoplasmic (GPD1)
2. Docosanoyl-CoA + Glycerol 3-phosphate => Coenzyme A + LPA(22:0/0:0); catalyst: Glycerol-3-phosphate acyltransferase 1, mitochondrial (GPAM)
3. Clupanodonoyl-CoA + LPA(22:0/0:0) => Coenzyme A + PA(22:0/22:5(7Z,10Z,13Z,16Z,19Z)); catalyst: 1-acyl-sn-glycerol-3-phosphate acyltransferase alpha (AGPAT1)
4. Water + PA(22:0/22:5(7Z,10Z,13Z,16Z,19Z)) => DG(22:0/22:5(7Z,10Z,13Z,16Z,19Z)/0:0) + Phosphate; catalyst: Phosphatidate phosphatase LPIN1 (LPIN1)
5. DG(22:0/22:5(7Z,10Z,13Z,16Z,19Z)/0:0) + Stearidonoyl-CoA => Coenzyme A + TG(22:0/22:5(7Z,10Z,13Z,16Z,19Z)/18:4(6Z,9Z,12Z,15Z)); catalyst: Diacylglycerol O-acyltransferase 1 (DGAT1)

## Linked pathways
Glycolysis via Dihydroxyacetone phosphate

## Proteins
Glycerol-3-phosphate acyltransferase 1, mitochondrial (GPAM, Q9HCL2); Glycerol-3-phosphate dehydrogenase [NAD(+)], cytoplasmic (GPD1, P21695); 1-acyl-sn-glycerol-3-phosphate acyltransferase alpha (AGPAT1, Q99943); Diacylglycerol O-acyltransferase 1 (DGAT1, O75907); Phosphatidate phosphatase LPIN1 (LPIN1, Q14693)

## Metabolites
Clupanodonoyl-CoA; Coenzyme A; DG(22:0/22:5(7Z,10Z,13Z,16Z,19Z)/0:0); Dihydroxyacetone phosphate; Docosanoyl-CoA; Glycerol 3-phosphate; Hydrogen Ion; LPA(22:0/0:0); NAD; NADH; PA(22:0/22:5(7Z,10Z,13Z,16Z,19Z)); Phosphate; Stearidonoyl-CoA; TG(22:0/22:5(7Z,10Z,13Z,16Z,19Z)/18:4(6Z,9Z,12Z,15Z)); Water

## References
PMID 18238778, PMID 21873652, PMID 16214399, PMID 8944226, PMID 24549054, PMID 7772607, PMID 14702039, PMID 17974005